One subsystem of Lactobacillus rhamnosus strain IBL027 (Tjmoutinho/Lactobacillus), a genome-scale metabolic model of Lacticaseibacillus rhamnosus: 12 reactions and 15 genes.
The model file names no subsystems; reactions are grouped by the subsystem or pathway that their identifiers have in BiGG, VMH, KEGG or MetaCyc, so a group may be only a fragment of its pathway.

1. Succinate-semialdehyde:NADP+ oxidoreductase, EC 1.2.1.16, 1.2.1.79
   H2O + NADP + 4-Oxobutanoate → NADPH + Succinate + 2 H+  (cytosol)
   Genes: 47715_._314_._peg_._1716

2. N-Acetyl-L-aspartate amidohydrolase, EC 3.5.1.15
   H2O + N-Acetyl-L-aspartate ⇌ Acetate + L-Aspartate  (cytosol)
   Genes: 47715_._314_._peg_._2906

3. L-Aspartate:2-oxoglutarate aminotransferase, EC 2.6.1.1
   2-Oxoglutarate + L-Aspartate ⇌ L-Glutamate + Oxaloacetate  (cytosol)
   Genes: 47715_._314_._peg_._3024 or 47715_._314_._peg_._718

4. L-Glutamate:ammonia ligase (ADP-forming), EC 6.3.1.2
   ATP + NH3 + L-Glutamate → ADP + Phosphate + L-Glutamine + H+  (cytosol)
   Genes: 47715_._314_._peg_._1263

5. L-Glutamate:NADP+ oxidoreductase (transaminating), EC 1.4.1.13
   NADP + 2 L-Glutamate ⇌ NADPH + 2-Oxoglutarate + L-Glutamine + H+  (cytosol)
   Genes: 47715_._314_._peg_._1671 and 47715_._314_._peg_._1672

6. L-Glutamate:NADP+ oxidoreductase (deaminating), EC 1.4.1.3, 1.4.1.4
   H2O + NADP + L-Glutamate ⇌ NADPH + NH3 + 2-Oxoglutarate + H+  (cytosol)
   Genes: 47715_._314_._peg_._2740

7. L-Citrulline:L-aspartate ligase (AMP-forming), EC 6.3.4.5
   ATP + L-Aspartate + Citrulline ⇌ PPi + AMP + 2 H+ + L-Argininosuccinate  (cytosol)
   Genes: 47715_._314_._peg_._2511

8. 2-(Nomega-L-arginino)succinate arginine-lyase (fumarate-forming), EC 4.3.2.1
   L-Argininosuccinate ⇌ L-Arginine + Fumarate  (cytosol)
   Genes: 47715_._314_._peg_._2512

9. L-Aspartate ammonia-lyase, EC 3.5.1.38, 4.3.1.1
   L-Aspartate ⇌ NH3 + Fumarate  (cytosol)
   Genes: 47715_._314_._peg_._2931 or 47715_._314_._peg_._514

10. Succinate-semialdehyde:NAD+ oxidoreductase, EC 1.2.1.16, 1.2.1.24
   H2O + NAD + 4-Oxobutanoate → NADH + Succinate + 2 H+  (cytosol)
   Genes: 47715_._314_._peg_._1716

11. Carbon-dioxide:ammonia ligase (ADP-forming,carbamate-phosphorylating), EC 6.3.4.16, 6.3.4.16-
   H2O + 2 ATP + CO2 + NH3 ⇌ 2 ADP + Phosphate + 3 H+ + Carbamoylphosphate  (cytosol)
   Genes: 47715_._314_._peg_._2418 or 47715_._314_._peg_._2595

12. L-Asparagine amidohydrolase, EC 3.5.1.1, 3.5.1.38
   H2O + L-Asparagine → NH3 + L-Aspartate  (cytosol)
   Genes: 47715_._314_._peg_._557

Genes: 47715_._314_._peg_._1716, 47715_._314_._peg_._2512, 47715_._314_._peg_._2906, 47715_._314_._peg_._1263, 47715_._314_._peg_._2418, 47715_._314_._peg_._2595, 47715_._314_._peg_._2740, 47715_._314_._peg_._3024, 47715_._314_._peg_._718, 47715_._314_._peg_._2511, 47715_._314_._peg_._1671, 47715_._314_._peg_._1672, 47715_._314_._peg_._557, 47715_._314_._peg_._2931, 47715_._314_._peg_._514

Subsystem: Alanine, aspartate and glutamate metabolism